A KEGG organism pathway
Organism: Streptococcus pyogenes MGAS15252 (serotype M59) (Prokaryotes > Bacteria > Bacilli > Streptococcus)
Projected from a reference pathway through KEGG orthologs, so not all of it need apply to this organism.

Reactions
* Succinate semialdehyde => Succinate. Succinate semialdehyde + NAD+ + H2O <=> Succinate + NADH + H+ (R00713, EC 1.2.1.16). Catalysed by succinate-semialdehyde dehydrogenase / glutarate-semialdehyde dehydrogenase: MGAS15252_0813.
* Succinate semialdehyde => Succinate. Succinate semialdehyde + NADP+ + H2O <=> Succinate + NADPH + H+ (R00714, EC 1.2.1.16, 1.2.1.79). Catalysed by succinate-semialdehyde dehydrogenase / glutarate-semialdehyde dehydrogenase: MGAS15252_0813.
* L-Glutamate => L-Glutamine. ATP + L-Glutamate + Ammonia <=> ADP + Orthophosphate + L-Glutamine (R00253, EC 6.3.1.2). Catalysed by glutamine synthetase: glnA (MGAS15252_1442).
* L-Glutamine => Ammonia + L-Glutamate. L-Glutamine + H2O <=> L-Glutamate + Ammonia (R00256, EC 6.3.5.5). Catalysed by carbamoyl-phosphate synthase large subunit: carB (MGAS15252_0671); carbamoyl-phosphate synthase small subunit: carA (MGAS15252_0670).
* L-Glutamine => Carbamoyl phosphate. 2 ATP + L-Glutamine + HCO3- + H2O <=> 2 ADP + Orthophosphate + L-Glutamate + Carbamoyl phosphate (R00575, EC 6.3.5.5). Catalysed by carbamoyl-phosphate synthase large subunit: carB; carbamoyl-phosphate synthase small subunit: carA.
* L-Glutamine => D-Glucosamine 6-phosphate. L-Glutamine + D-Fructose 6-phosphate <=> L-Glutamate + D-Glucosamine 6-phosphate (R00768, EC 2.6.1.16). Catalysed by glutamine---fructose-6-phosphate transaminase (isomerizing): glmS (MGAS15252_0987).
* L-Glutamine => 5-Phosphoribosylamine. 5-Phosphoribosylamine + Diphosphate + L-Glutamate <=> L-Glutamine + 5-Phospho-alpha-D-ribose 1-diphosphate + H2O (R01072, EC 2.4.2.14). Catalysed by amidophosphoribosyltransferase: purF (MGAS15252_0045).
* L-Alanine <=> Pyruvate. L-Alanine + 2-Oxoglutarate <=> Pyruvate + L-Glutamate (R00258, EC 2.6.1.2). Catalysed by alanine-synthesizing transaminase: MGAS15252_1359.
* L-Aspartate => L-Asparagine. ATP + L-Aspartate + Ammonia <=> AMP + Diphosphate + L-Asparagine (R00483, EC 6.3.1.1). Catalysed by aspartate--ammonia ligase: asnA (MGAS15252_1151).
* L-Asparagine => L-Aspartate. L-Asparagine + H2O <=> L-Aspartate + Ammonia (R00485, EC 3.5.1.1). Catalysed by L-asparaginase: ansB (MGAS15252_1362).
* L-Asparagine => 2-Oxosuccinamate. L-Asparagine + 2-Oxo acid <=> 2-Oxosuccinamate + L-Amino acid (R01346, EC 2.6.1.14). Catalysed by asparagine---oxo-acid transaminase: aspC (MGAS15252_0563).
* L-Aspartate => N6-(1,2-Dicarboxyethyl)-AMP. GTP + IMP + L-Aspartate <=> GDP + Orthophosphate + N6-(1,2-Dicarboxyethyl)-AMP (R01135, EC 6.3.4.4). Catalysed by adenylosuccinate synthase: purA (MGAS15252_0172).
* N6-(1,2-Dicarboxyethyl)-AMP => Fumarate. N6-(1,2-Dicarboxyethyl)-AMP <=> Fumarate + AMP (R01083, EC 4.3.2.2). Catalysed by adenylosuccinate lyase: purB (MGAS15252_0054).
* L-Aspartate => N-Carbamoyl-L-aspartate. Carbamoyl phosphate + L-Aspartate <=> Orthophosphate + N-Carbamoyl-L-aspartate (R01397, EC 2.1.3.2). Catalysed by aspartate carbamoyltransferase catalytic subunit: pyrB (MGAS15252_0669).

Name of this pathway: Alanine, aspartate and glutamate metabolism - Streptococcus pyogenes MGAS15252 (serotype M59)
KEGG pathway stg00250
Class: Metabolism > Amino acid metabolism
